De Novo Triacylglycerol Biosynthesis TG(18:1(11Z)/16:0/20:4(5Z,8Z,11Z,14Z)) (PW133465)

Organism: Mus musculus
Category: Metabolic
Propagated by homology from PW016929

Description:
A triglyceride (TG, triacylglycerol, TAG, or triacylglyceride) is an ester derived from glycerol and three fatty acids. Triglycerides are the main constituents of body fat in humans and other animals, as well as vegetable fat. They are also present in the blood to enable the bidirectional transference of adipose fat and blood glucose from the liver, and are a major component of human skin oils. (Wikipedia) De novo biosynthesis of triglycerides is also known as the phosphatidic acid pathway, and it is mainly associated with the liver and adipose tissue. All membrane-localized enzymes are coloured dark green in the image. First, dihydroxyacetone phosphate (or glycerone phosphate) from glycolysis is used by the cytosolic enzyme glycerol-3-phosphate dehydrogenase [NAD(+)] to synthesize sn-glycerol 3-phosphate. Second, the mitochondrial outer membrane enzyme glycerol-3-phosphate acyltransferase esterifies an acyl-group to the sn-1 position of sn-glycerol 3-phosphate to form 1-acyl-sn-glycerol 3-phosphate (lysophosphatidic acid or LPA). The next three steps are localized to the endoplasmic reticulum membrane. The enzyme 1-acyl-sn-glycerol-3-phosphate acyltransferase converts LPA into phosphatidic acid (1,2-diacyl-sn-glycerol 3-phosphate) by esterifying an acyl-group to the sn-2 position of the glycerol backbone. Next, magnesium-dependent phosphatidate phosphatase catalyzes the conversion of phosphatidic acid into diacylglycerol. Last, the enzyme diacylglycerol O-acyltransferase synthesizes triacylglycerol from diacylglycerol and a fatty acyl-CoA.

Proteins:
Glycerol-3-phosphate dehydrogenase [NAD(+)], cytoplasmic (Gpd1, P13707)

Metabolites:
Arachidonyl-CoA; cis-Vaccenoyl-CoA; Coenzyme A; DG(18:1(11Z)/16:0/0:0); Dihydroxyacetone phosphate; Glycerol 3-phosphate; Hydrogen Ion; LysoPA(18:1(11Z)/0:0); NAD; NADH; PA(18:1(11Z)/16:0); Phosphate; TG(18:1(11Z)/16:0/20:4(5Z,8Z,11Z,14Z))[iso6]; Water

Reactions among these elements:
1. PA(18:1(11Z)/16:0) + Water => DG(18:1(11Z)/16:0/0:0) + Phosphate; catalysed by Phosphatidate phosphatase
2. DG(18:1(11Z)/16:0/0:0) + Arachidonyl-CoA => TG(18:1(11Z)/16:0/20:4(5Z,8Z,11Z,14Z))[iso6] + Coenzyme A; catalysed by Diacylglycerol O-acyltransferase
3. Dihydroxyacetone phosphate + NADH => Glycerol 3-phosphate + NAD; catalysed by Glycerol-3-phosphate dehydrogenase [NAD(+)], cytoplasmic (Gpd1)
4. cis-Vaccenoyl-CoA + Glycerol 3-phosphate => Coenzyme A + LysoPA(18:1(11Z)/0:0); catalysed by Glycerol-3-phosphate acyltransferase (Gpam), glycerol-3-phosphate acyltransferase